One subsystem of NP_bin_25_pep (JianfengLiu1/Biohydrogen_GEMs_iMeta), a genome-scale metabolic model of an organism or community that the file does not name: 49 reactions and 40 genes.
The model file names no subsystems; reactions are grouped by the subsystem or pathway that their identifiers have in BiGG, VMH, KEGG or MetaCyc, so a group may be only a fragment of its pathway.

- 1,2-Diacyl-sn-glycerol (ditetradecanoyl, n-C14:0) [periplasm] → 1,2-Diacyl-sn-glycerol (ditetradecanoyl, n-C14:0) [cytosol]. 1,2 diacylglycerol transport via flipping (periplasm to cytoplasm, n-C14:0), no gene assigned.
- 1,2-Diacyl-sn-glycerol (dihexadecanoyl, n-C16:0) [periplasm] → 1,2-Diacyl-sn-glycerol (dihexadecanoyl, n-C16:0) [cytosol]. 1,2 diacylglycerol transport via flipping (periplasm to cytoplasm, n-C16:0), no gene assigned.
- (S)-Propane-1,2-diol [periplasm] ⇌ (S)-Propane-1,2-diol [cytosol]. (S)-Propane-1,2-diol facilitated transport (periplasm), no gene assigned.
- 2-Acyl-sn-glycero-3-phosphoglycerol (n-C16:1) [periplasm] → 2-Acyl-sn-glycero-3-phosphoglycerol (n-C16:1) [cytosol]. 2-Acyl-sn-glycero-3-phosphoglycerol (n-C16:1) transporter via facilitated diffusion (periplasm), no gene assigned.
- N-Acetylmuramate [periplasm] + Phosphoenolpyruvate [cytosol] → N-acetylmuramate 6-phosphate [cytosol] + Pyruvate [cytosol]. N-acetylmuramate transport via PEP:Pyr PTS (periplasm), no gene assigned.
- D-Alanyl-D-alanine [periplasm] + ATP [cytosol] + H2O [cytosol] → ADP [cytosol] + D-Alanyl-D-alanine [cytosol] + H+ [cytosol] + Phosphate [cytosol]. D-alanyl-D-alanine (DalaDala) transport via ABC system (periplasm), encoded by NP_bin_25_GM000184 or (NP_bin_25_GM000183 and NP_bin_25_GM000820) or (NP_bin_25_GM000051 and NP_bin_25_GM000230 and NP_bin_25_GM000821) or (NP_bin_25_GM000230 and NP_bin_25_GM000821 and NP_bin_25_GM000822) or (NP_bin_25_GM000230 and NP_bin_25_GM000822 and NP_bin_25_GM001415) or (NP_bin_25_GM000477 and NP_bin_25_GM000821 and NP_bin_25_GM000822) or (NP_bin_25_GM000051 and NP_bin_25_GM000230 and NP_bin_25_GM000821 and NP_bin_25_GM001203) or (NP_bin_25_GM000230 and NP_bin_25_GM000821 and NP_bin_25_GM000822 and NP_bin_25_GM001415).
- Agmatine [cytosol] + L-Arginine [periplasm] ⇌ Agmatine [periplasm] + L-Arginine [cytosol]. Arginine/agmatine antiport (periplasm), no gene assigned.
- L-Arginine [periplasm] + ATP [cytosol] + H2O [cytosol] → ADP [cytosol] + L-Arginine [cytosol] + H+ [cytosol] + Phosphate [cytosol]. L-arginine transport via ABC system (periplasm) (EC 3.6.3.21), encoded by NP_bin_25_GM000460 or NP_bin_25_GM001526 or (NP_bin_25_GM000460 and NP_bin_25_GM001127).
- Cadmium [cytosol] + H+ [periplasm] + Potassium [periplasm] → Cadmium [periplasm] + H+ [cytosol] + Potassium [cytosol]. Cadmium (Cd+2) transport out via proton antiport (periplasm), encoded by NP_bin_25_GM000967.
- Cellobiose [extracellular space] + Phosphoenolpyruvate [cytosol] → 6-Phospho-beta-D-glucosyl-(1,4)-D-glucose [cytosol] + Pyruvate [cytosol]. Cellobiose transport via PEPPyr PTS, no gene assigned.
- ATP [cytosol] + Cys Gly [periplasm] + H2O [cytosol] → ADP [cytosol] + Cys Gly [cytosol] + H+ [cytosol] + Phosphate [cytosol]. L-Cysteinylglycine (Cys-Gly) transport via ABC system (periplasm), encoded by (NP_bin_25_GM000051 and NP_bin_25_GM000230 and NP_bin_25_GM000821) or (NP_bin_25_GM000230 and NP_bin_25_GM000821 and NP_bin_25_GM000822) or (NP_bin_25_GM000230 and NP_bin_25_GM000822 and NP_bin_25_GM001415) or (NP_bin_25_GM000477 and NP_bin_25_GM000821 and NP_bin_25_GM000822) or (NP_bin_25_GM000051 and NP_bin_25_GM000230 and NP_bin_25_GM000821 and NP_bin_25_GM001203) or (NP_bin_25_GM000230 and NP_bin_25_GM000821 and NP_bin_25_GM000822 and NP_bin_25_GM001415).
- Co2+ [cytosol] + H+ [periplasm] + Potassium [periplasm] → Co2+ [periplasm] + H+ [cytosol] + Potassium [cytosol]. Cobalt transport out via proton antiporter (periplasm), encoded by NP_bin_25_GM000967.
- D-Alanine [periplasm] + ATP [cytosol] + H2O [cytosol] → ADP [cytosol] + D-Alanine [cytosol] + H+ [cytosol] + Phosphate [cytosol]. D-alanine transport via ABC peptide transporter, encoded by NP_bin_25_GM000380 and NP_bin_25_GM001037.
- ATP [cytosol] + Sn-Glycero-3-phosphocholine [periplasm] + H2O [cytosol] → ADP [cytosol] + Sn-Glycero-3-phosphocholine [cytosol] + H+ [cytosol] + Phosphate [cytosol]. Sn-glycerol-3-phosphocholine transport via ABC system (periplasm), encoded by NP_bin_25_GM000364 or NP_bin_25_GM001772.
- ATP [cytosol] + Sn-Glycero-3-phosphoethanolamine [periplasm] + H2O [cytosol] → ADP [cytosol] + Sn-Glycero-3-phosphoethanolamine [cytosol] + H+ [cytosol] + Phosphate [cytosol]. Sn-glycerol-3-phosphoethanolamine transport via ABC system (periplasm), encoded by NP_bin_25_GM000364 or NP_bin_25_GM001772.
- ATP [cytosol] + Glycerophosphoglycerol [periplasm] + H2O [cytosol] → ADP [cytosol] + Glycerophosphoglycerol [cytosol] + H+ [cytosol] + Phosphate [cytosol]. Sn-glycerol-3-phosphoglycerol transport via ABC system (periplasm), encoded by NP_bin_25_GM000364 or NP_bin_25_GM001772.
- ATP [cytosol] + Sn-Glycero-3-phospho-1-inositol [periplasm] + H2O [cytosol] → ADP [cytosol] + Sn-Glycero-3-phospho-1-inositol [cytosol] + H+ [cytosol] + Phosphate [cytosol]. Sn-glycerol-3-phosphoethanolamine transport via ABC system (periplasm), encoded by NP_bin_25_GM000364 or NP_bin_25_GM001772.
- ATP [cytosol] + D-Galactose [periplasm] + H2O [cytosol] → ADP [cytosol] + D-Galactose [cytosol] + H+ [cytosol] + Phosphate [cytosol]. D-galactose transport via ABC system (periplasm) (EC 3.6.3.17), encoded by NP_bin_25_GM000161 or NP_bin_25_GM001321.
- ATP [cytosol] + D-Glucose [periplasm] + H2O [cytosol] → ADP [cytosol] + D-Glucose [cytosol] + H+ [cytosol] + Phosphate [cytosol]. D-glucose transport via ABC system (periplasm) (EC 3.6.3.17), encoded by NP_bin_25_GM000161 or (NP_bin_25_GM001448 and NP_bin_25_GM001772).
- ATP [cytosol] + L-Glutamine [periplasm] + H2O [cytosol] → ADP [cytosol] + L-Glutamine [cytosol] + H+ [cytosol] + Phosphate [cytosol]. L-glutamine transport via ABC system (periplasm) (EC 3.6.3.21), encoded by NP_bin_25_GM000460 or (NP_bin_25_GM000460 and NP_bin_25_GM001127).
- ATP [cytosol] + L-Glutamate [periplasm] + H2O [cytosol] → ADP [cytosol] + L-Glutamate [cytosol] + H+ [cytosol] + Phosphate [cytosol]. L-glutamate transport via ABC system (periplasm) (EC 3.6.3.21), encoded by NP_bin_25_GM000460 or NP_bin_25_GM001526.
- ATP [cytosol] + Glycerol 3-phosphate [periplasm] + H2O [cytosol] → ADP [cytosol] + Glycerol 3-phosphate [cytosol] + H+ [cytosol] + Phosphate [cytosol]. Sn-Glycerol 3-phosphate transport via ABC system (periplasm) (EC 3.6.3.20), encoded by NP_bin_25_GM000364 or NP_bin_25_GM001772.
- H2O [periplasm] ⇌ H2O [cytosol]. H2O transport via diffusion (periplasm), spontaneous (no gene).
- Hydrogen [periplasm] ⇌ Hydrogen [cytosol]. Hydrogen transport diffusion (periplasm), encoded by NP_bin_25_GM001902 (can also be spontaneous).
- ATP [cytosol] + H2O [cytosol] + L-Leucine [periplasm] → ADP [cytosol] + H+ [cytosol] + L-Leucine [cytosol] + Phosphate [cytosol]. L-leucine transport via ABC system (periplasm), encoded by NP_bin_25_GM000381 or NP_bin_25_GM001037 or NP_bin_25_GM001526 or (NP_bin_25_GM000380 and NP_bin_25_GM001037) or (NP_bin_25_GM001037 and NP_bin_25_GM001039) or (NP_bin_25_GM000380 and NP_bin_25_GM001037 and NP_bin_25_GM001038) or (NP_bin_25_GM000380 and NP_bin_25_GM000381 and NP_bin_25_GM000382 and NP_bin_25_GM000383).
- 5-Methylcytosine [periplasm] + H+ [periplasm] → 5-Methylcytosine [cytosol] + H+ [cytosol]. Cytosine transport in via proton symport  periplasm, no gene assigned.
- H+ [periplasm] + Manganese [periplasm] → H+ [cytosol] + Manganese [cytosol]. Manganese (Mn+2) transport in via proton symport (periplasm), encoded by NP_bin_25_GM000135.
- H+ [periplasm] + Potassium [periplasm] + Nickel [cytosol] → H+ [cytosol] + Potassium [cytosol] + Nickel [periplasm]. Nickel transport out via antiport (periplasm), encoded by NP_bin_25_GM000967.
- ATP [cytosol] + H2O [cytosol] + 1,2-ditetradecanoyl-sn-glycerol 3-phosphate [cytosol] → ADP [cytosol] + H+ [cytosol] + 1,2-ditetradecanoyl-sn-glycerol 3-phosphate [periplasm] + Phosphate [cytosol]. Phosphatidate transport via ABC system (n-C14:0, periplasm), encoded by NP_bin_25_GM000844 or NP_bin_25_GM001318.
- ATP [cytosol] + H2O [cytosol] + 1,2-dihexadecanoyl-sn-glycerol 3-phosphate [cytosol] → ADP [cytosol] + H+ [cytosol] + 1,2-dihexadecanoyl-sn-glycerol 3-phosphate [periplasm] + Phosphate [cytosol]. Phosphatidate transport via ABC system (n-C16:0, periplasm), encoded by NP_bin_25_GM000844 or NP_bin_25_GM001318.
- ATP [cytosol] + H2O [cytosol] + Phosphatidylglycerol (dihexadec-9-enoyl, n-C16:1) [cytosol] → ADP [cytosol] + H+ [cytosol] + Phosphatidylglycerol (dihexadec-9-enoyl, n-C16:1) [periplasm] + Phosphate [cytosol]. Phosphatidylglycerol transport via ABC system (n-C16:1, periplasm), encoded by NP_bin_25_GM000844 or NP_bin_25_GM001318.
- ATP [cytosol] + H2O [cytosol] + Phosphatidylglycerophosphate (didodecanoyl, n-C12:0) [cytosol] → ADP [cytosol] + H+ [cytosol] + Phosphatidylglycerophosphate (didodecanoyl, n-C12:0) [periplasm] + Phosphate [cytosol]. Phosphatidylglycerophosphate transport via ABC system (n-C12:0, periplasm), encoded by NP_bin_25_GM000844 or NP_bin_25_GM001318.
- ATP [cytosol] + H2O [cytosol] + Phosphatidylglycerophosphate (dihexadec-9-enoyl, n-C16:1) [cytosol] → ADP [cytosol] + H+ [cytosol] + Phosphatidylglycerophosphate (dihexadec-9-enoyl, n-C16:1) [periplasm] + Phosphate [cytosol]. Phosphatidylglycerophosphate transport via ABC system (n-C16:1, periplasm), encoded by NP_bin_25_GM000844 or NP_bin_25_GM001318.
- 3 Sodium [periplasm] + Phosphate [periplasm] → 3 Sodium [cytosol] + Phosphate [cytosol]. Phosphate transport in via three Na+ symporter (periplasm), encoded by NP_bin_25_GM000872.
- H+ [periplasm] + 1-Propanol [periplasm] → H+ [cytosol] + 1-Propanol [cytosol]. Propanol transport in via proton symport (periplasm), no gene assigned.
- ATP [cytosol] + H2O [cytosol] + L-Proline [periplasm] → ADP [cytosol] + H+ [cytosol] + Phosphate [cytosol] + L-Proline [cytosol]. L-proline transport via ABC system (periplasm), encoded by NP_bin_25_GM000381 or NP_bin_25_GM001526.
- ATP [cytosol] + H2O [cytosol] + Putrescine [periplasm] → ADP [cytosol] + H+ [cytosol] + Phosphate [cytosol] + Putrescine [cytosol]. Putrescine transport via ABC system (periplasm) (EC 3.6.3.31), encoded by NP_bin_25_GM000155 or NP_bin_25_GM000364 or NP_bin_25_GM001767 or NP_bin_25_GM001772 or (NP_bin_25_GM000154 and NP_bin_25_GM000653) or (NP_bin_25_GM000155 and NP_bin_25_GM000653) or (NP_bin_25_GM000155 and NP_bin_25_GM001772).
- Ornithine [cytosol] + Putrescine [periplasm] ⇌ Ornithine [periplasm] + Putrescine [cytosol]. Putrescine/ornithine antiporter (periplasm), no gene assigned.
- ATP [cytosol] + H2O [cytosol] + Ornithine [periplasm] → ADP [cytosol] + H+ [cytosol] + Ornithine [cytosol] + Phosphate [cytosol]. Ornithine transport via ABC system (periplasm) (EC 3.6.3.21), encoded by NP_bin_25_GM000460.
- ATP [cytosol] + H2O [cytosol] + D-Ribose [periplasm] → ADP [cytosol] + H+ [cytosol] + Phosphate [cytosol] + D-Ribose [cytosol]. D-ribose transport via ABC system (periplasm) (EC 3.6.3.17), encoded by NP_bin_25_GM001321 or NP_bin_25_GM001756 or (NP_bin_25_GM000160 and NP_bin_25_GM000161) or (NP_bin_25_GM000161 and NP_bin_25_GM001343) or (NP_bin_25_GM001343 and NP_bin_25_GM001756).
- ATP [cytosol] + H2O [cytosol] + Sulfite [periplasm] → ADP [cytosol] + H+ [cytosol] + Phosphate [cytosol] + Sulfite [cytosol]. Sulfite transport via ABC system (periplasm), encoded by NP_bin_25_GM001772.
- ATP [cytosol] + H2O [cytosol] + L-Threonine [periplasm] → ADP [cytosol] + H+ [cytosol] + Phosphate [cytosol] + L-Threonine [cytosol]. L-threonine transport via ABC system (periplasm), encoded by NP_bin_25_GM001037 or (NP_bin_25_GM001037 and NP_bin_25_GM001039) or (NP_bin_25_GM000380 and NP_bin_25_GM001037 and NP_bin_25_GM001038).
- ATP [cytosol] + H2O [cytosol] + L-Valine [periplasm] → ADP [cytosol] + H+ [cytosol] + Phosphate [cytosol] + L-Valine [cytosol]. L-valine transport via ABC system (periplasm), encoded by NP_bin_25_GM001037 or NP_bin_25_GM001526 or (NP_bin_25_GM000380 and NP_bin_25_GM001037) or (NP_bin_25_GM001037 and NP_bin_25_GM001039) or (NP_bin_25_GM000380 and NP_bin_25_GM001037 and NP_bin_25_GM001038) or (NP_bin_25_GM000380 and NP_bin_25_GM000381 and NP_bin_25_GM000382 and NP_bin_25_GM000383).
- ATP [cytosol] + H2O [cytosol] + D-Xylose [periplasm] → ADP [cytosol] + H+ [cytosol] + Phosphate [cytosol] + D-Xylose [cytosol]. D-xylose transport via ABC system (periplasm), encoded by NP_bin_25_GM001755 and NP_bin_25_GM001756 and NP_bin_25_GM001757.
- H+ [periplasm] + Potassium [periplasm] + Zinc [cytosol] → H+ [cytosol] + Potassium [cytosol] + Zinc [periplasm]. Zinc transport out via antiport (periplasm), encoded by NP_bin_25_GM000967.
- ATP [cytosol] + Reduced glutathione [cytosol] + H2O [cytosol] → ADP [cytosol] + Reduced glutathione [periplasm] + H+ [cytosol] + Phosphate [cytosol]. Glutathione export via ABC system (cytoplasm to periplasm), encoded by NP_bin_25_GM000844.
- ATP [cytosol] + Reduced glutathione [periplasm] + H2O [cytosol] → ADP [cytosol] + Reduced glutathione [cytosol] + H+ [cytosol] + Phosphate [cytosol]. Reduced glutathione via ABC system (periplasm), encoded by (NP_bin_25_GM000051 and NP_bin_25_GM000821 and NP_bin_25_GM001203) or (NP_bin_25_GM000820 and NP_bin_25_GM000821 and NP_bin_25_GM001203).
- ATP [cytosol] + H2O [cytosol] + Spermidine [periplasm] → ADP [cytosol] + H+ [cytosol] + Phosphate [cytosol] + Spermidine [cytosol]. Spermidine transport via ABC system (periplasm) (EC 3.6.3.31), encoded by NP_bin_25_GM000364 or NP_bin_25_GM001767 or NP_bin_25_GM001772 or (NP_bin_25_GM000154 and NP_bin_25_GM000653).
- H+ [periplasm] + Spermidine [cytosol] → H+ [cytosol] + Spermidine [periplasm]. Spermidine transport out via proton antiport (periplasm), no gene assigned.

Genes: NP_bin_25_GM000184, NP_bin_25_GM000183, NP_bin_25_GM000820, NP_bin_25_GM000051, NP_bin_25_GM000230, NP_bin_25_GM000821, NP_bin_25_GM000822, NP_bin_25_GM001415, NP_bin_25_GM000477, NP_bin_25_GM001203, NP_bin_25_GM000460, NP_bin_25_GM001526, NP_bin_25_GM001127, NP_bin_25_GM000967, NP_bin_25_GM000380, NP_bin_25_GM001037, NP_bin_25_GM000364, NP_bin_25_GM001772, NP_bin_25_GM000161, NP_bin_25_GM001321, NP_bin_25_GM001448, NP_bin_25_GM000844, NP_bin_25_GM001902, NP_bin_25_GM000381, NP_bin_25_GM001039, NP_bin_25_GM001038, NP_bin_25_GM000382, NP_bin_25_GM000383, NP_bin_25_GM000135, NP_bin_25_GM001318, NP_bin_25_GM000872, NP_bin_25_GM000155, NP_bin_25_GM001767, NP_bin_25_GM000154, NP_bin_25_GM000653, NP_bin_25_GM001756, NP_bin_25_GM000160, NP_bin_25_GM001343, NP_bin_25_GM001755, NP_bin_25_GM001757

Subsystem: Transport, Inner Membrane